Organism: Drosophila melanogaster
Category: Metabolic

## Summary
A triglyceride (TG, triacylglycerol, TAG, or triacylglyceride) is an ester derived from glycerol and three fatty acids. Triglycerides are the main constituents of body fat in humans and other animals, as well as vegetable fat (Wikipedia). De novo biosynthesis of triglycerides is also known as the phosphatidic acid pathway. All membrane-localized enzymes are coloured dark green in the image. First, dihydroxyacetone phosphate (or glycerone phosphate) from glycolysis is used by the cytoplasmic enzyme glycerol-3-phosphate dehydrogenase [NAD(+)] to synthesize sn-glycerol 3-phosphate. Second, the mitochondrial outer membrane enzyme glycerol-3-phosphate acyltransferase esterifies an acyl-group to the sn-1 position of sn-glycerol 3-phosphate to form 1-acyl-sn-glycerol 3-phosphate (lysophosphatidic acid or LPA). The next three steps are localized to the endoplasmic reticulum membrane. The enzyme 1-acyl-sn-glycerol-3-phosphate acyltransferase converts LPA into phosphatidic acid (1,2-diacyl-sn-glycerol 3-phosphate) by esterifying an acyl-group to the sn-2 position of the glycerol backbone. Next, phosphatidate phosphatase catalyzes the conversion of phosphatidic acid into diacylglycerol. Last, the enzyme diacylglycerol O-acyltransferase synthesizes triacylglycerol from diacylglycerol and a fatty acyl-CoA.

## Reactions and transport
1. NADH + Dihydroxyacetone phosphate + Hydrogen Ion => NAD + Glycerol 3-phosphate; catalyst: Glycerol-3-phosphate dehydrogenase [NAD(+)], cytoplasmic (Gpdh)
2. Tetradecanoyl-CoA + Glycerol 3-phosphate => Coenzyme A + LPA(14:0/0:0); catalyst: BcDNA.GH07066 (mino)
3. Transport: LPA(14:0/0:0) [Mitochondrial Outer Membrane] => LPA(14:0/0:0) [Endoplasmic Reticulum Membrane]
4. Oleoyl-CoA + LPA(14:0/0:0) => Coenzyme A + PA(14:0/18:1(9Z)); catalyst: 1-acyl-sn-glycerol-3-phosphate acyltransferase (Agpat1)
5. Water + PA(14:0/18:1(9Z)) => DG(14:0/18:1(9Z)/0:0) + Phosphate; catalyst: Phosphatidate phosphatase (wun)
6. DG(14:0/18:1(9Z)/0:0) + Docosanoyl-CoA => Coenzyme A + TG(14:0/18:1(9Z)/22:0); catalyst: O-acyltransferase (CG8112)

## Linked pathways
Glycolysis via Dihydroxyacetone phosphate

## Proteins
Putative phosphatidate phosphatase (wun, Q9V576); BcDNA.GH07066 (mino, Q9Y137); O-acyltransferase (CG8112, Q8MYW9); 1-acyl-sn-glycerol-3-phosphate acyltransferase (Agpat1, Q9VYJ4); Glycerol-3-phosphate dehydrogenase [NAD(+)], cytoplasmic (Gpdh, Q9VML0)

## Metabolites
Coenzyme A; DG(14:0/18:1(9Z)/0:0); Dihydroxyacetone phosphate; Docosanoyl-CoA; Glycerol 3-phosphate; Hydrogen Ion; LPA(14:0/0:0); NAD; NADH; Oleoyl-CoA; PA(14:0/18:1(9Z)); Phosphate; TG(14:0/18:1(9Z)/22:0); Tetradecanoyl-CoA; Water

Pathway: De Novo Triacylglycerol Biosynthesis TG(14:0/18:1(9Z)/22:0) (SMP0095776, PW096799)